Pathway: Sulfur cycle - Mariprofundus aestuarium
KEGG pathway maes01320
Organism: Mariprofundus aestuarium (Prokaryotes > Bacteria > other Pseudomonadota > Mariprofundus)
The steps and any description are KEGG's general ones. This genome's genes are matched to them by orthology.
Class: Pathway map

Sulfur is one of the six most common chemical elements CHNOPS that constitute living organisms. This map shows a biogeochemical cycle of sulfur compounds and how different microorganisms are responsible for chemical transformations under different environments including atmospheric, hydrospheric and lithospheric environments. Details of chemical reactions and responsible enzymes are shown in map00920 for Sulfur metabolism. Here chemical transformations are represented by KEGG modules, including sulfur reduction from elemental sulfur to hydrogen sulfide by sulfur-reducing bacteria and archaea, sulfide oxidation from hydrogen sulfide to elemental sulfur by sulfur-oxidizing phototrophs, sulfur oxidataion from thiosulfate to sulfate by sulfur-oxidizing chemotrophs, dissimilatory sulfate reduction by sulfate-reducing bacteria and archaea, and assimilatory sulfate reduction by both prokaryotes and eukaryotes excluding animals.

## Assimilatory sulfate reduction, sulfate => H2S (module M00176, partly present)
(1) Sulfate => Adenylyl sulfate. ATP + Sulfate <=> Diphosphate + Adenylyl sulfate (R00529, EC 2.7.7.4). Catalysed by sulfate adenylyltransferase subunit 1: Ga0123461_2030; sulfate adenylyltransferase subunit 2: Ga0123461_2031.
(2) Adenylyl sulfate => 3'-Phosphoadenylyl sulfate. ATP + Adenylyl sulfate <=> ADP + 3'-Phosphoadenylyl sulfate (R00509, EC 2.7.1.25). Catalysed by adenylylsulfate kinase: Ga0123461_1228.
(3) 3'-Phosphoadenylyl sulfate => Sulfite. Thioredoxin + 3'-Phosphoadenylyl sulfate <=> Thioredoxin disulfide + Sulfite + Adenosine 3',5'-bisphosphate (R02021, EC 1.8.4.8). Catalysed by phosphoadenosine phosphosulfate reductase: Ga0123461_2032.
(4) Sulfite => Hydrogen sulfide. Reaction R00858 or R00859. No gene is listed for this step.

## Further reactions
Hydrogen sulfide => L-Cysteine. O-Acetyl-L-serine + Hydrogen sulfide <=> L-Cysteine + Acetate (R00897, EC 2.5.1.47). Catalysed by cysteine synthase: Ga0123461_2036.

## Modules complete in this genome
Cysteine biosynthesis, serine => cysteine (M00021)
